One subsystem of YK0001 (franciscozorrilla/melanie_screen_GEMs), a genome-scale metabolic model of an organism or community that the file does not name: 3 reactions and 1 gene.
The model file names no subsystems; reactions are grouped by the subsystem or pathway that their identifiers have in BiGG, VMH, KEGG or MetaCyc, so a group may be only a fragment of its pathway.

1. Flavodoxin : nadp reductase
   2 Flavodoxin reduced + H+ + NADH + 2 NADP+ <-> 2 Flavodoxin semi oxidized + NAD+ + 2 NADPH  (cytosol)

2. Rubredoxin oxidoreductase
   NADH + 2 Rubredoxin oxidized -> H+ + NAD+ + 2 Rubredoxin reduced  (cytosol)
   Genes: NZ_CP059048_1_707

3. Rubredoxin oxygen reductase
   4 H+ + O2 + 4 Rubredoxin reduced -> 2 H2O + 4 Rubredoxin oxidized  (cytosol)

Subsystem: Energy Metabolism